A KEGG organism pathway
Organism: Thermotoga maritima Tma200 (Prokaryotes > Bacteria > Thermotogota > Thermotoga)
Genes are placed on KEGG's reference pathway by orthology. The organism may not use every step.

Genes:
  THMC_1480: transcription-repair coupling factor [K03723; EC 5.6.2.4]
  THMC_0490: excinuclease ABC subunit A [K03701]
  THMC_1805: excinuclease ABC subunit B [K03702]
  THMC_0272: excinuclease ABC subunit C [K03703]
  THMC_1263: ATPase AAA [K03657; EC 5.6.2.4]
  THMC_1660: DNA polymerase [K02335; EC 2.7.7.7]
  ligA (THMC_0096): NAD-dependent DNA ligase LigA [K01972; EC 6.5.1.2]

Name of this pathway: Nucleotide excision repair - Thermotoga maritima Tma200
KEGG pathway tmx03420
Class: Genetic Information Processing > Replication and repair

Nucleotide excision repair (NER) is a mechanism to recognize and repair bulky DNA damage caused by compounds, environmental carcinogens, and exposure to UV-light. In humans hereditary defects in the NER pathway are linked to at least three diseases: xeroderma pigmentosum (XP), Cockayne syndrome (CS), and trichothiodystrophy (TTD). The repair of damaged DNA involves at least 30 polypeptides within two different sub-pathways of NER known as transcription-coupled repair (TCR-NER) and global genome repair (GGR-NER). TCR refers to the expedited repair of lesions located in the actively transcribed strand of genes by RNA polymerase II (RNAP II). In GGR-NER the first step of damage recognition involves XPC-hHR23B complex together with XPE complex (in prokaryotes, uvrAB complex). The following steps of GGR-NER and TCR-NER are similar.
